Cardiolipin Biosynthesis CL(8:0/23:0/a-25:0/a-25:0) (SMP0345032)

Organism: Mus musculus
Category: Metabolite Pathway / Metabolic

Description:
Cardiolipin (CL) is an important component of the inner mitochondrial membrane where it constitutes about 20% of the total lipid composition. It is essential for the optimal function of numerous enzymes that are involved in mitochondrial energy metabolism (Wikipedia). Cardiolipin biosynthesis occurs mainly in the mitochondria, but there also exists an alternative synthesis route for CDP-diacylglycerol that takes place in the endoplasmic reticulum. This second route may supplement this pathway. All membrane-localized enzymes are coloured dark green in the image. First, dihydroxyacetone phosphate (or glycerone phosphate) from glycolysis is used by the cytosolic enzyme glycerol-3-phosphate dehydrogenase [NAD(+)] to synthesize sn-glycerol 3-phosphate. Second, the mitochondrial outer membrane enzyme glycerol-3-phosphate acyltransferase esterifies an acyl-group to the sn-1 position of sn-glycerol 3-phosphate to form 1-acyl-sn-glycerol 3-phosphate (lysophosphatidic acid or LPA). Third, the enzyme 1-acyl-sn-glycerol-3-phosphate acyltransferase converts LPA into phosphatidic acid (PA or 1,2-diacyl-sn-glycerol 3-phosphate) by esterifying an acyl-group to the sn-2 position of the glycerol backbone. PA is then transferred to the inner mitochondrial membrane to continue cardiolipin synthesis. Fourth, magnesium-dependent phosphatidate cytidylyltransferase catalyzes the conversion of PA into CDP-diacylglycerol. Fifth, CDP-diacylglycerol--glycerol-3-phosphate 3-phosphatidyltransferase synthesizes phosphatidylglycerophosphate (PGP). Sixth, phosphatidylglycerophosphatase and protein-tyrosine phosphatase dephosphorylates PGP to form phosphatidylglycerol (PG). Last, cardiolipin synthase catalyzes the synthesis of cardiolipin by transferring a phosphatidyl group from a second CDP-diacylglycerol to PG. It requires a divalent metal cation cofactor.

Reactions among these elements:
1. Dihydroxyacetone phosphate + NADH => Glycerol 3-phosphate + NAD; catalyst: Glycerol-3-phosphate dehydrogenase [NAD(+)], cytoplasmic (Gpd1)
2. Octanoyl-CoA + Glycerol 3-phosphate => Coenzyme A + LysoPA(8:0/0:0); catalyst: Glycerol-3-phosphate acyltransferase (Gpam)

Proteins:
Glycerol-3-phosphate dehydrogenase [NAD(+)], cytoplasmic (Gpd1, P13707); Glycerol-3-phosphate dehydrogenase [NAD(+)], cytoplasmic (Gpd1, Q5DTS5); 1-Acyl-sn-glycerol-3-phosphate acyltransferase epsilon (Agpat5, Q9D1E8); 1-acyl-sn-glycerol-3-phosphate acyltransferase epsilon (Agpat5, Q8CGN6); Phosphatidate cytidylyltransferase 2 (Cds2, Q99L43); Phosphatidate cytidylyltransferase 2 (Cds2, Q6NSU1); CDP-diacylglycerol--glycerol-3-phosphate 3-phosphatidyltransferase, mitochondrial (Pgs1, Q8BHF7); CDP-diacylglycerol--glycerol-3-phosphate 3-phosphatidyltransferase, mitochondrial (Pgs1, Q8R4R7); Phosphatidylglycerophosphatase and protein-tyrosine phosphatase 1 (Ptpmt1, Q66GT5); Phosphatidylglycerophosphatase and protein-tyrosine phosphatase 1 (Ptpmt1, Q9D622); Glycerol-3-phosphate acyltransferase; Cardiolipin synthase

Genes in the diagram:
Gpam, Crls1

Metabolites:
CDP-DG(a-25:0/a-25:0); Coenzyme A; Cytidine monophosphate; Cytidine triphosphate; Dihydroxyacetone phosphate; Glycerol 3-phosphate; Hydrogen Ion; LysoPA(8:0/0:0); NAD; NADH; Octanoyl-CoA; PG(16:0/16:0); Phosphate; Pyrophosphate; Water

References:
PMID 3027100, PMID 3755721, PMID 3015943, PMID 1721057, PMID 16682971, PMID 16141072